Drug metabolism - other enzymes in Ruminococcaceae bacterium CIM:MAG 577 (metagenomic species pangenome msp_1188)
Subsystem of Gut microbiome atlas model msp_1188, a genome-scale metabolic model of Ruminococcaceae bacterium CIM:MAG 577 (metagenomic species pangenome msp_1188). It holds 11 reactions.
The model file names no subsystems; reactions are grouped by the subsystem or pathway that their identifiers have in BiGG, VMH, KEGG or MetaCyc, so a group may be only a fragment of its pathway.

1. 5'-deoxy-5-fluorocytidine aminohydrolase (rxn11749), EC 3.5.4.5
   NH3 + Doxifluridine -> H2O + H+ + 5'-Deoxy-5-fluorocytidine  (cytosol)

2. alpha-fluoro-beta-ureidopropionic acid amidohydrolase (rxn11756), EC 3.5.1.6
   H2O + 2 H+ + 2-Fluoro-3-ureidopropionic acid -> CO2 + NH3 + alpha-Fluoro-beta-alanine  (cytosol)

3. 5-fluorouridine:phosphate alpha-D-ribosyltransferase (rxn11757), EC 2.4.2.3
   Ribose 1-phosphate + 5-FU <-> Phosphate + H+ + 5-Fluorouridine  (cytosol)

4. ATP:5-fluorouridine 5'-phosphotransferase (rxn11760), EC 2.7.1.48
   ATP + 5-Fluorouridine <-> ADP + 5-Fluorouridine monophosphate  (cytosol)

5. 5-fluorouridine monophosphate:diphosphate (rxn11759), EC 2.4.2.10
   PRPP + 5-FU -> PPi + 5-Fluorouridine monophosphate  (cytosol)

6. ATP:5-fluorodeoxyuridine 5'-phosphotransferase (rxn11761), EC 2.7.1.21
   ATP + Floxuridine -> ADP + 5-Fluorodeoxyuridine monophosphate  (cytosol)

7. 6-thioinosine 5'-monophosphate:diphosphate (rxn11765), EC 2.4.2.8
   PRPP + Mercaptopurine <-> PPi + 6-Thioinosine 5'-monophosphate  (cytosol)

8. 6-thioinosine 5'-monophosphate:NAD+ oxidoreductase (rxn11768), EC 1.1.1.205
   H2O + NAD + 6-Thioinosine 5'-monophosphate <-> NADH + H+ + 6-Thioxanthine 5'-monophosphate  (cytosol)

9. 6-methylthiopurine 5'-monophosphate ribonucleotide:diphosphate (rxn11766), EC 2.4.2.8
   PRPP + 6-Methylmercaptopurine -> PPi + 6-Methylthioinosine-5'-monophosphate  (cytosol)

10. 6-thioguanosine monophosphate:diphosphate (rxn11773), EC 2.4.2.8
   PRPP + Thioguanine <-> PPi + 6-Thioguanosine monophosphate  (cytosol)

11. 6-thioxanthine 5'-monophosphate:L-glutamine amido-ligase (rxn11772), EC 6.3.5.2
   PPi + AMP + L-Glutamate + H+ + 6-Thioguanosine monophosphate -> H2O + ATP + L-Glutamine + 6-Thioxanthine 5'-monophosphate  (cytosol)